Folate Metabolism in an organism or community that the file does not name
Subsystem of SRR9206145.asm1 (Gibbons-Lab/2021_microbiome_course_data), a genome-scale metabolic model of an organism or community that the file does not name. It holds 18 reactions and 19 genes.
The model file names no subsystems; reactions are grouped by the subsystem or pathway that their identifiers have in BiGG, VMH, KEGG or MetaCyc, so a group may be only a fragment of its pathway.

reaction | equation | compartment | EC | gene rule | PMID
Alkaline phosphatase  Dihydroneopterin | 2-Amino-4-hydroxy-6-(erythro-1,2,3-trihydroxypropyl)dihydropteridine triphosphate + 3 H2O => Dihydroneopterin + 2 H+ + 3 Phosphate | cytosol | 3.1.3.1 | k141_70_2 | -
Folate reductase | Folate + NADPH + H+ => 7,8-Dihydrofolate + NADP+ | cytosol | 1.5.1.3 | k141_134_174 | -
Formimidoyltransferase cyclodeaminase reversible | 5-Formiminotetrahydrofolate + 2 H+ => 5,10-Methenyltetrahydrofolate + Ammonium | cytosol | 4.3.1.4 | k141_194_18 | -
Methenyltetrahydrofolate cyclohydrolase | H2O + 5,10-Methenyltetrahydrofolate <=> 10-Formyltetrahydrofolate + H+ | cytosol | 1.5.1.15, 3.5.4.9 | k141_104_71 or k141_136_49 or k141_194_16 | -
Formyltetrahydrofolate deformylase | 10-Formyltetrahydrofolate + H2O => Formate + H+ + 5,6,7,8-Tetrahydrofolate | cytosol | 3.5.1.10 | k141_89_130 | -
Formate-tetrahydrofolate ligase | ATP + Formate + 5,6,7,8-Tetrahydrofolate => 10-Formyltetrahydrofolate + ADP + Phosphate | cytosol | 6.3.4.3 | k141_104_71 or k141_136_49 | -
Glycine Cleavage System | Glycine + NAD+ + 5,6,7,8-Tetrahydrofolate => CO2 + 5,10-Methylenetetrahydrofolate + NADH + Ammonium | cytosol | 1.4.4.2, 1.8.1.4, 2.1.2.10 | k141_73_4 or (k141_162_72 and k141_209_6 and k141_73_4 and k141_97_201) | -
Methylenetetrahydrofolate dehydrogenase (NADP) | 5,10-Methylenetetrahydrofolate + NADP+ <=> 5,10-Methenyltetrahydrofolate + NADPH | cytosol | 1.5.1.5 | k141_104_71 or k141_136_49 | -
Methenyltetrahydrofolate cyclohydrolase | H2O + 5,10-Methenyltetrahydrofolate => 10-Formyltetrahydrofolate + H+ | cytosol | 1.5.1.15, 3.5.4.9 | k141_136_49 | -
Tetrahydrofolate aminomethyltransferase | H2O + 5,10-Methenyltetrahydrofolate => 5-Formyltetrahydrofolate + H+ | cytosol | 2.1.2.10 | k141_104_70 | -
Aminomethyltransferase | 5-Formyltetrahydrofolate + H+ => H2O + 5,10-Methenyltetrahydrofolate | cytosol | 2.1.2.10 | k141_209_6 | -
5 formethyltetrahydrofolate cyclo ligase | 5-Formyltetrahydrofolate + ATP => ADP + 5,10-Methenyltetrahydrofolate + Phosphate | cytosol | 6.3.3.2 | k141_58_75 | -
5-Formyltetrahydrofolate | 5-Formyltetrahydrofolate + L-Glutamate => N-Formyl-L-glutamate + 5,6,7,8-Tetrahydrofolate | cytosol | 2.1.2.5 | k141_194_18 | -
Methylenetetrahydrofolate dehydrogenase  NAD | 5,10-Methylenetetrahydrofolate + NAD+ => 5,10-Methenyltetrahydrofolate + NADH | cytosol | 1.5.1.15 | k141_136_49 or k141_76_67 | -
5,10-methylenetetrahydrofolate reductase (NADH) | 2 H+ + 5,10-Methylenetetrahydrofolate + NADH => 5-Methyltetrahydrofolate + NAD+ | cytosol | 1.5.1.20 | k141_161_4 | -
5 10 methylenetetrahydrofolatereductase  NADPH | 2 H+ + 5,10-Methylenetetrahydrofolate + NADPH => 5-Methyltetrahydrofolate + NADP+ | cytosol | 1.5.1.20 | k141_154_85 or k141_161_4 | -
2-amino-4-hydroxy-6-hydroxymethyldihydropteridine diphosphokinase | 2 Amino 4 hydroxy 6 hydroxymethyl 7 8 dihydropteridine + ATP => 2 Amino 4 hydroxy 6 hydroxymethyl 7 8 dihydropteridine diphosphate + AMP + H+ | cytosol | - | k141_203_55 or k141_60_53 or k141_97_96 | -
Dihydropteroate synthase | 2 Amino 4 hydroxy 6 hydroxymethyl 7 8 dihydropteridine diphosphate + 4-Aminobenzoate => Dihydropteroate + Diphosphate | cytosol | 2.5.1.15 | k141_203_55 | -